One subsystem of Geobacter (QCSB/FEM_GEM), a genome-scale metabolic model of Geobacter sulfurreducens PCA: 3 reactions and 3 genes.
The model file names no subsystems; reactions are grouped by the subsystem or pathway that their identifiers have in BiGG, VMH, KEGG or MetaCyc, so a group may be only a fragment of its pathway.

reaction | equation | compartment | EC | gene rule | PMID
3-hydroxyisobutyrate dehydrogenase | NAD+ + (S)-3-hydroxyisobutyrate => H+ + NADH + 2-Methyl-3-oxopropanoate | cytosol | - | GSU1451_or_GSU1372 | -
L-methionine-S-oxide reductase (trdrd) | Reduced thioredoxin + L-Methionine S-oxide => H2O + Oxidized thioredoxin + L-Methionine | cytosol | 1.8.4.13, 1.8.4.14 | METSR-S1 | -
L-methionine S-oxide reductase (H2O2) | Hydrogen peroxide + L-Methionine => H2O + L-Methionine S-oxide | cytosol | - | METSR-S2 | -

Subsystem: Amino acids and related molecules